Folate biosynthesis in an organism or community that the file does not name
Subsystem of unknown_taxon_SEED_model (freiburgermsu/CommScores), a genome-scale metabolic model of an organism or community that the file does not name. It holds 17 reactions and 36 genes.
The model file names no subsystems; reactions are grouped by the subsystem or pathway that their identifiers have in BiGG, VMH, KEGG or MetaCyc, so a group may be only a fragment of its pathway.

- L-Glutamine + Chorismate <-> L-Glutamate + ADC in the cytosol. chorismate:L-glutamine aminotransferase (EC 2.6.1.85), encoded by (PR2_S17_assembly.RAST.CDS.2205 or PR2_S17_assembly.RAST.CDS.2205_mRNA) and PR2_S17_assembly.RAST.CDS.1599.
- ATP + L-Glutamate + Dihydropteroate -> ADP + Phosphate + H+ + Dihydrofolate in the cytosol. 7,8-dihydropteroate:L-glutamate ligase (ADP-forming) (EC 6.3.2.12, 6.3.2.17), encoded by PR2_S17_assembly.RAST.CDS.2010 and PR2_S17_assembly.RAST.CDS.2010.
- ATP + L-Glutamate + Tetrahydrofolate -> ADP + Phosphate + H+ + THF-L-glutamate in the cytosol. Tetrahydrofolate:L-glutamate gamma-ligase (ADP-forming) (EC 6.3.2.17), encoded by PR2_S17_assembly.RAST.CDS.2010.
- ADC -> Pyruvate + H+ + ABEE in the cytosol. 4-amino-4-deoxychorismate pyruvate-lyase (EC 4.1.3.38), encoded by PR2_S17_assembly.RAST.CDS.5566 or PR2_S17_assembly.RAST.CDS.5566_mRNA.
- ABEE + 2-Amino-4-hydroxy-6-hydroxymethyl-7-8-dihydropteridinediphosphate -> PPi + H+ + Dihydropteroate in the cytosol. 2 amino 4 hydroxy 6 hydroxymethyl 7 8 dihydropteridine diphosphate 4 aminobenzoate 2 amino 4 hydroxydihydropteridine 6 methenyltransferase (EC 2.5.1.15), encoded by (PR2_S17_assembly.RAST.CDS.2875 or PR2_S17_assembly.RAST.CDS.2875_mRNA) or (PR2_S17_assembly.RAST.CDS.1571 or PR2_S17_assembly.RAST.CDS.1571_mRNA or PR2_S17_assembly.RAST.CDS.2736 or PR2_S17_assembly.RAST.CDS.2736_mRNA).
- ABEE + 6-hydroxymethyl dihydropterin <-> H2O + Dihydropteroate in the cytosol. 2 amino 4 hydroxy 6 hydroxymethyl 7 8 dihydropteridine 4 aminobenzoate 2 amino 4 hydroxydihydropteridine 6 methenyltransferase (EC 2.5.1.15), encoded by (PR2_S17_assembly.RAST.CDS.2875 or PR2_S17_assembly.RAST.CDS.2875_mRNA) or (PR2_S17_assembly.RAST.CDS.1571 or PR2_S17_assembly.RAST.CDS.1571_mRNA or PR2_S17_assembly.RAST.CDS.2736 or PR2_S17_assembly.RAST.CDS.2736_mRNA).
- H2O + GTP -> Formamidopyrimidine nucleoside triphosphate in the cytosol. GTP 8 9 hydrolase (EC 3.5.4.16), encoded by (PR2_S17_assembly.RAST.CDS.2997 or PR2_S17_assembly.RAST.CDS.4806) or PR2_S17_assembly.RAST.CDS.1025.
- H2O + Formamidopyrimidine nucleoside triphosphate <-> Formate + H+ + 2,5-Diaminopyrimidine nucleoside triphosphate in the cytosol. formamidopyrimidine nucleoside triphosphate amidohydrolase (EC 3.5.4.16), encoded by (PR2_S17_assembly.RAST.CDS.2997 or PR2_S17_assembly.RAST.CDS.4806) or PR2_S17_assembly.RAST.CDS.1025.
- 2,5-Diaminopyrimidine nucleoside triphosphate <-> 2,5-Diamino-6-(5'-triphosphoryl-3',4'-trihydroxy-2'-oxopentyl)- amino-4-oxopyrimidine in the cytosol. 2 5 Diaminopyrimidine nucleoside triphosphate mutase (EC 3.5.4.16), encoded by (PR2_S17_assembly.RAST.CDS.2997 or PR2_S17_assembly.RAST.CDS.4806) or PR2_S17_assembly.RAST.CDS.1025.
- 2,5-Diamino-6-(5'-triphosphoryl-3',4'-trihydroxy-2'-oxopentyl)- amino-4-oxopyrimidine -> H2O + 7,8-Dihydroneopterin 3'-triphosphate in the cytosol. 2 Amino 4 hydroxy 6 erythro 1 2 3 trihydroxypropyl dihydropteridine triphosphate hydrolase (EC 3.5.4.16), encoded by (PR2_S17_assembly.RAST.CDS.2997 or PR2_S17_assembly.RAST.CDS.4806) or PR2_S17_assembly.RAST.CDS.1025 or PR2_S17_assembly.RAST.CDS.2979.
- 3 H2O + 7,8-Dihydroneopterin 3'-triphosphate -> 3 Phosphate + 3 H+ + Dihydroneopterin in the cytosol. 2 Amino 4 hydroxy 6 erythro 1 2 3 trihydroxypropyl dihydropteridine triphosphate phosphohydrolase alkaline optimum (EC 3.1.3.1), encoded by (PR2_S17_assembly.RAST.CDS.4132 or PR2_S17_assembly.RAST.CDS.4132_mRNA or PR2_S17_assembly.RAST.CDS.5631 or PR2_S17_assembly.RAST.CDS.5631_mRNA or PR2_S17_assembly.RAST.CDS.5694 or PR2_S17_assembly.RAST.CDS.5694_mRNA) or (PR2_S17_assembly.RAST.CDS.2897 or PR2_S17_assembly.RAST.CDS.2897_mRNA).
- Dihydroneopterin <-> Glycolaldehyde + 6-hydroxymethyl dihydropterin in the cytosol. 2 amino 4 hydroxy 6 D erythro 1 2 3 trihydroxypropyl 7 8 dihydropteridine glycolaldehyde lyase (EC 4.1.2.25), encoded by PR2_S17_assembly.RAST.CDS.1570 or PR2_S17_assembly.RAST.CDS.1570_mRNA.
- ATP + 6-hydroxymethyl dihydropterin -> AMP + H+ + 2-Amino-4-hydroxy-6-hydroxymethyl-7-8-dihydropteridinediphosphate in the cytosol. ATP 2 amino 4 hydroxy 6 hydroxymethyl 7 8 dihydropteridine 6 pyrophosphotransferase (EC 2.7.6.3), encoded by PR2_S17_assembly.RAST.CDS.1571 or PR2_S17_assembly.RAST.CDS.1571_mRNA or PR2_S17_assembly.RAST.CDS.2736 or PR2_S17_assembly.RAST.CDS.2736_mRNA.
- H2O + 7,8-Dihydroneopterin 3'-triphosphate <-> H+ + Acetaldehyde + Triphosphate + 2-amino-4-oxo-3,4,5,6,7,8-hexahydropteridine-6-carboxylate in the cytosol. 7 8 dihydroneopterin 3 triphosphate acetaldehyde lyase 6 carboxy 5 6 7 8 tetrahydropterin and triphosphate forming (EC 4.1.2.50), encoded by PR2_S17_assembly.RAST.CDS.4175 or PR2_S17_assembly.RAST.CDS.4175_mRNA.
- H+ + 2-amino-4-oxo-3,4,5,6,7,8-hexahydropteridine-6-carboxylate -> NH3 + 2-amino-4-oxo-4,7-dihydro-3H-pyrrolo[2,3-d]pyrimidine-5-carboxylate in the cytosol. 6-carboxy-5,6,7,8-tetrahydropterin ammonia-lyase (EC 4.3.99.3), encoded by PR2_S17_assembly.RAST.CDS.4357 or PR2_S17_assembly.RAST.CDS.4357_mRNA.
- ATP + NH3 + 2-amino-4-oxo-4,7-dihydro-3H-pyrrolo[2,3-d]pyrimidine-5-carboxylate -> H2O + ADP + Phosphate + H+ + 7-Cyano-7-deazaguanine in the cytosol. 7-carboxy-7-carbaguanine:ammonia ligase (ADP-forming) (EC 6.3.4.20), encoded by PR2_S17_assembly.RAST.CDS.2365 or PR2_S17_assembly.RAST.CDS.2365_mRNA or PR2_S17_assembly.RAST.CDS.4358 or PR2_S17_assembly.RAST.CDS.4358_mRNA.
- 2 NADP + Base Q <-> 2 NADPH + 3 H+ + 7-Cyano-7-deazaguanine in the cytosol. 7 aminomethyl 7 carbaguanine NADP plus oxidoreductase (EC 1.7.1.13), encoded by PR2_S17_assembly.RAST.CDS.2086 or PR2_S17_assembly.RAST.CDS.2086_mRNA.